Phenylalanine metabolism in Halothece sp. (strain PCC 7418)
Subsystem of Path2Models BMID000000142266, a genome-scale metabolic model of Halothece sp. (strain PCC 7418). It holds 6 reactions and 4 genes.
The model assigns no subsystems; reactions are grouped by the KEGG pathway of their KEGG reaction, so a group may be only a fragment of its pathway. Arrows are two-way because the pipeline did not curate directions.

reaction | equation | compartment | EC | gene rule | PMID
Phenylpyruvate:oxygen oxidoreductase (hydroxylating,decarboxylating) | CO(2) + (2-hydroxyphenyl)acetate <=> keto-phenylpyruvate + dioxygen | intracellular | 1.13.11.27 | PCC7418_2712 | -
L-Phenylalanine:oxygen oxidoreductase (deaminating) | H2O + dioxygen + L-phenylalanine <=> NH4(+) + keto-phenylpyruvate + hydrogen peroxide | intracellular | 1.4.3.2 | PCC7418_1739 or PCC7418_2431 | -
L-phenylalanine:NAD+ oxidoreductase (deaminating) | H2O + NAD(+) + L-phenylalanine <=> H(+) + NADH(2-) + NH4(+) + keto-phenylpyruvate | intracellular | 1.4.1.20, 1.4.1.9 | PCC7418_1739 or PCC7418_2431 | -
acetaldehyde:NAD+ oxidoreductase (CoA-acetylating) | H(+) + NADH(2-) + acetyl-CoA(4-) <=> CoA + acetaldehyde + NAD(+) | intracellular | 1.2.1.10 | PCC7418_0532 | -
L-Phenylalanine:2-oxoglutarate aminotransferase | 2-oxoglutarate + L-phenylalanine <=> keto-phenylpyruvate + L-glutamate | intracellular | 2.6.1.1, 2.6.1.24, 2.6.1.42, 2.6.1.5, 2.6.1.57, 2.6.1.58, 2.6.1.60, 2.6.1.7, 2.6.1.9 | PCC7418_2431 or PCC7418_1739 | -
L-phenylalanine:pyruvate aminotransferase | pyruvate + L-phenylalanine <=> keto-phenylpyruvate + L-alanine zwitterion | intracellular | 2.6.1.58 | PCC7418_1739 or PCC7418_2431 | -

Genes: PCC7418_2712, PCC7418_2431, PCC7418_1739, PCC7418_0532